putrescine biosynthesis II in Ectocarpus
Subsystem of phaeogem Ectocarpus sp6 SP, a genome-scale metabolic model of Ectocarpus. It holds 3 reactions and 4 genes.

- L-arginine + H+ -> agmatine + CO2 in the cytosol. L-Arginine carboxy-lyase, encoded by Ecto_sp6_S_contig9_18037_1.
- H2O + agmatine -> ammonium + N-carbamoylputrescine in the cytosol. Agmatine iminohydrolase, encoded by Ecto_sp6_S_contig29_8561_1.
- 2 H+ + N-carbamoylputrescine + H2O -> putrescine + CO2 + ammonium in the cytosol. N-Carbamoylputrescine amidohydrolase, encoded by Ecto_sp6_S_contig89_17907_1 and Ecto_sp6_S_contig21_6443_1.